Path2Models BMID000000141842: Reactions with no subsystem (part 2 of 5)
Organism: Alkaliphilus metalliredigens (strain QYMF)
659 reactions and 514 genes.

- H(+) + a cis,cis-delta17,35-3-oxo-C54:2-[acp] + NADPH <=> a cis,cis-delta17,35-3-hydroxyC54:2-[acp] + NADP(+) in the intracellular. MNXR64025_i (EC 1.1.1.100), encoded by MetaCyc_GI5P_2800_MONOMER or MetaCyc_GI5P_4768_MONOMER.
- H(+) + NADPH + a 3-oxo-decanoyl-[acp] <=> NADP(+) + an (R)-3-hydroxydecanoyl-[acp] in the intracellular. MNXR23871_i (EC 1.1.1.100), encoded by MetaCyc_GI5P_2800_MONOMER or MetaCyc_GI5P_4768_MONOMER.
- H2O + a trans-Δ2-decenoyl-[acp] <=> an (R)-3-hydroxydecanoyl-[acp] in the intracellular. MNXR20342_i (EC 4.2.1.59), no gene assigned.
- H(+) + a cis,cis-delta9,21-3-oxo-C40:2-[acp] + NADPH <=> a cis,cis-delta9,21-3-hydroxyC40:2-[acp] + NADP(+) in the intracellular. MNXR64037_i (EC 1.1.1.100), encoded by MetaCyc_GI5P_2800_MONOMER or MetaCyc_GI5P_4768_MONOMER.
- a (1'-hydroxy-3',5'-dioxo-2'-(3''-oxobutanoyl)cyclohexyl)-3,5-dioxohexanethioate-[PKS-acp] + NADPH <=> a (1',5'-dihydroxy-3'-oxo-2'-(3''-oxobutanoyl)cyclohexyl)-3,5-dioxohexanethioate-[PKS-acp] + NADP(+) in the intracellular. MNXR24381_i (EC 1.3.1.-), encoded by MetaCyc_GI5P_924_MONOMER or MetaCyc_GI5P_1824_MONOMER or MetaCyc_GI5P_2506_MONOMER or MetaCyc_GI5P_4116_MONOMER.
- H(+) + NADPH + a 3-oxo-octanoyl-[acp] <=> a (R)-3-hydroxyoctanoyl-[acp] + NADP(+) in the intracellular. MNXR23868_i (EC 1.1.1.100), encoded by MetaCyc_GI5P_2800_MONOMER or MetaCyc_GI5P_4768_MONOMER.
- H2O + a trans oct-2-enoyl-[acp] <=> a (R)-3-hydroxyoctanoyl-[acp] in the intracellular. MNXR20007_i (EC 4.2.1.59), no gene assigned.
- NADPH + a 3-oxo-behenoyl-[acp] <=> NADP(+) + a (R)-3-hydroxybehenoyl-[acp] in the intracellular. MNXR24442_i (EC 1.1.1.100), encoded by MetaCyc_GI5P_2800_MONOMER or MetaCyc_GI5P_4768_MONOMER.
- H(+) + a cis,cis-delta13,31-3-oxo-C50:2-[acp] + NADPH <=> a cis,cis-delta13,31-3-hydroxy C50:2-[acp] + NADP(+) in the intracellular. MNXR64011_i (EC 1.1.1.100), encoded by MetaCyc_GI5P_2800_MONOMER or MetaCyc_GI5P_4768_MONOMER.
- H(+) + a 3-oxo-cis-Δ5-dodecenoyl-[acp] + NADPH <=> a 3R-hydroxy cis Δ5-dodecenoyl-[acp] + NADP(+) in the intracellular. MNXR24130_i (EC 1.1.1.100), encoded by MetaCyc_GI5P_2800_MONOMER or MetaCyc_GI5P_4768_MONOMER.
- a trans-Δ3-cis-Δ5-dodecenoyl-[acp] + H2O <=> a 3R-hydroxy cis Δ5-dodecenoyl-[acp] in the intracellular. MNXR24131_i (EC 4.2.1.59), no gene assigned.
- H(+) + NADPH + 3-[(3aS,4S,7aS)-7a-methyl-1,5-dioxo-octahydro-1H-inden-4-yl]propanoyl-CoA <=> 5-hydroxy-3-[(3aS,4S,5R,7aS)-7a-methyl-1,5-dioxo-octahydro-1H-inden-4-yl]propanoyl-CoA + NADP(+) in the intracellular. MNXR22342_i (EC 1.1.1.145), encoded by MetaCyc_GI5P_221_MONOMER.
- AH2 + (2E)-3-[(3aS,4S,5R,7aS)-5-hydroxy-7a-methyl-1-oxo-octahydro-1H-inden-4-yl]prop-2-enoyl-CoA <=> 5-hydroxy-3-[(3aS,4S,5R,7aS)-7a-methyl-1,5-dioxo-octahydro-1H-inden-4-yl]propanoyl-CoA + an oxidized electron acceptor in the intracellular. MNXR62680_i (EC 1.3.99.-), no gene assigned.
- AH2 + 3-oxocholest-4,24-dien-26-oyl-CoA <=> 3-oxocholest-4-en-26-oyl-CoA + an oxidized electron acceptor in the intracellular. MNXR62671_i (EC 1.3.99.-), no gene assigned.
- 2 H(+) + 3-oxocholest-4-en-26-oate + CoA + ATP <=> diphosphate(3-) + AMP + 3-oxocholest-4-en-26-oyl-CoA in the intracellular. MNXR62670_i (EC 6.2.1.3), no gene assigned.
- 2'-deoxyribonucleoside triphosphate + DNA <=> diphosphate(3-) + DNA in the intracellular. Deoxynucleoside triphosphate:DNA deoxynucleotidyltransferase (EC 2.7.7.31, 2.7.7.49, 2.7.7.7), encoded by MetaCyc_GI5P_639_MONOMER or MetaCyc_GI5P_1627_MONOMER or MetaCyc_GI5P_2595_MONOMER or MetaCyc_GI5P_3412_MONOMER or MetaCyc_GI5P_4344_MONOMER or MetaCyc_GI5P_757_MONOMER or MetaCyc_GI5P_772_MONOMER or MetaCyc_GI5P_3105_MONOMER or MetaCyc_GI5P_4063_MONOMER or MetaCyc_GI5P_2_MONOMER or MetaCyc_GI5P_101_MONOMER or MetaCyc_GI5P_1813_MONOMER or MetaCyc_GI5P_2723_MONOMER or MetaCyc_GI5P_3174_MONOMER or MetaCyc_GI5P_4125_MONOMER or MetaCyc_GI5P_4270_MONOMER or MetaCyc_GI5P_4920_MONOMER. KEGG R00379.
- DNA + NAD(+) + (deoxynucleotides)(m) <=> AMP + beta-nicotinamide D-ribonucleotide + (deoxynucleotides)(m) in the intracellular. MNXR61938_i (EC 6.5.1.2), encoded by MetaCyc_GI5P_959_MONOMER.
- H2O + a RNA-DNA hybrid <=> DNA + a nucleoside monophosphate in the intracellular. MNXR61655_i (EC 3.1.26.4), encoded by MetaCyc_GI5P_3037_MONOMER or MetaCyc_GI5P_2785_MONOMER.
- a tRNA precursor with a 5' extension and a long 3' trailer <=> a tRNA precursor with a 5' extension + a nucleoside monophosphate in the intracellular. MNXR37944_i (EC 3.1.13.1), encoded by MetaCyc_GI5P_3626_MONOMER.
- a tRNA precursor with a 5' extension <=> a single-stranded RNA + an uncharged tRNA in the intracellular. MNXR24308_i (EC 3.1.26.5), encoded by MetaCyc_GI5P_2346_MONOMER or MetaCyc_GI5P_4940_MONOMER.
- a tRNA precursor with a 5' extension and a short 3' extension <=> a single-stranded RNA + a tRNA precursor with a short 3' extension in the intracellular. MNXR19665_i (EC 3.1.26.5), encoded by MetaCyc_GI5P_2346_MONOMER or MetaCyc_GI5P_4940_MONOMER.
- RNase E degradation substrate mRNA <=> a single-stranded RNA in the intracellular. MNXR19661_i (EC 3.1.26.12), encoded by MetaCyc_GI5P_2346_MONOMER.
- RNase III mRNA processing substrate <=> RNase III processing product mRNA + 2 a single-stranded RNA in the intracellular. MNXR19663_i (EC 3.1.26.3), encoded by MetaCyc_GI5P_2346_MONOMER or MetaCyc_GI5P_4634_MONOMER or MetaCyc_GI5P_2797_MONOMER.
- RNase E mRNA processing substrate <=> RNase E processing product mRNA + a single-stranded RNA in the intracellular. MNXR24321_i (EC 3.1.26.12), encoded by MetaCyc_GI5P_2346_MONOMER.
- 5S rRNA + 2 a single-stranded RNA <=> 9S rRNA in the intracellular. MNXR24322_i (EC 3.1.26.12), encoded by MetaCyc_GI5P_2346_MONOMER.
- RNase G degradation substrate mRNA <=> 2 a single-stranded RNA in the intracellular. MNXR24323_i (EC 3.1.26.12), encoded by MetaCyc_GI5P_2346_MONOMER.
- a tRNA precursor with a short 3' extension <=> an uncharged tRNA + a nucleoside monophosphate in the intracellular. MNXR38002_i (EC 3.1.13.5), no gene assigned.
- ribonucleoside diphosphate + an uncharged tRNA <=> a tRNA precursor with a short 3' extension + phosphate in the intracellular. MNXR38000_i (EC 2.7.7.56), encoded by MetaCyc_GI5P_973_MONOMER.
- a tRNA precursor with a 5' extension and a long 3' trailer <=> a tRNA precursor with a 5' extension and a short 3' extension + a nucleoside monophosphate in the intracellular. MNXR37998_i (EC 3.1.13.1), encoded by MetaCyc_GI5P_2346_MONOMER or MetaCyc_GI5P_3626_MONOMER.
- a tRNA precursor with a 5' extension and a short 3' extension <=> a tRNA precursor with a 5' extension + a nucleoside monophosphate in the intracellular. MNXR38001_i (EC 3.1.13.5), no gene assigned.
- ribonucleoside diphosphate + a tRNA precursor with a 5' extension <=> a tRNA precursor with a 5' extension and a short 3' extension + phosphate in the intracellular. MNXR37999_i (EC 2.7.7.56), encoded by MetaCyc_GI5P_973_MONOMER.
- a polycistronic tRNA precursor <=> a tRNA precursor with a 5' extension and a short 3' extension + a polycistronic tRNA precursor in the intracellular. MNXR24313_i (EC 3.1.26.12), encoded by MetaCyc_GI5P_2346_MONOMER.
- a polycistronic tRNA precursor <=> a polycistronic tRNA precursor + a tRNA precursor with a 5' extension and a long 3' trailer in the intracellular. MNXR24306_i (EC 3.1.26.12), encoded by MetaCyc_GI5P_2346_MONOMER.
- a nucleoside monophosphate <=> mutated tRNA in the intracellular. MNXR38004_i (EC 3.1.13.1), encoded by MetaCyc_GI5P_3626_MONOMER.
- a nucleoside monophosphate <=> RNase II degradation substrate mRNA in the intracellular. MNXR36848_i (EC 3.1.13.1), encoded by MetaCyc_GI5P_2346_MONOMER or MetaCyc_GI5P_3626_MONOMER.
- H2O + single-stranded DNA <=> a single-stranded oligodeoxyribonucleotide + a nucleoside monophosphate in the intracellular. MNXR61637_i (EC 3.1.11.6), encoded by MetaCyc_GI5P_2549_MONOMER or MetaCyc_GI5P_2548_MONOMER.
- H2O + ribonucleoside triphosphate <=> H(+) + diphosphate(3-) + a nucleoside monophosphate in the intracellular. MNXR36946_i (EC 3.6.1.19), encoded by MetaCyc_GI5P_974_MONOMER or MetaCyc_GI5P_1343_MONOMER or MetaCyc_GI5P_4537_MONOMER.
- DNA <=> a nucleoside monophosphate in the intracellular. MNXR37948_i (EC 3.1.11.-), encoded by MetaCyc_GI5P_757_MONOMER or MetaCyc_GI5P_772_MONOMER.
- H2O + a nucleoside monophosphate <=> ribonucleoside + phosphate in the intracellular. 5'-ribonucleotide phosphohydrolase (EC 3.1.3.31, 3.1.3.5), encoded by MetaCyc_GI5P_2681_MONOMER. KEGG R07297.
- Dimethylallyl diphosphate + polynucleotide <=> diphosphate(3-) + a tRNA containing N6-dimethylallyladenosine in the intracellular. MNXR63935_i (EC 2.5.1.75), encoded by MetaCyc_GI5P_2587_MONOMER.
- diphosphate(3-) + RNA <=> RNA + ribonucleoside triphosphate in the intracellular. MNXR14612_i (EC 2.7.7.48, 2.7.7.6), encoded by MetaCyc_GI5P_2188_MONOMER or MetaCyc_GI5P_4583_MONOMER or MetaCyc_GI5P_4619_MONOMER or MetaCyc_GI5P_4620_MONOMER or MetaCyc_GI5P_4629_MONOMER.
- RNA + ribonucleoside diphosphate <=> RNA + phosphate in the intracellular. MNXR17217_i (EC 2.7.7.56, 2.7.7.8), encoded by MetaCyc_GI5P_973_MONOMER or MetaCyc_GI5P_1026_MONOMER or MetaCyc_GI5P_1031_MONOMER or MetaCyc_GI5P_1781_MONOMER or MetaCyc_GI5P_2712_MONOMER.
- RNA + H2O <=> a 3' phosphooligonucleotide + nucleoside 3'-phosphate in the intracellular. MNXR61660_i (EC 3.1.27.1, 3.1.27.5), encoded by MetaCyc_GI5P_2346_MONOMER.
- thioredoxin + ribonucleoside triphosphate <=> thioredoxin disulfide + H2O + 2'-deoxyribonucleoside triphosphate in the intracellular. 2'-Deoxyribonucleoside triphosphate:oxydized-thioredoxin 2'-oxidoreductase (EC 1.17.4.2), encoded by MetaCyc_GI5P_1412_MONOMER or MetaCyc_GI5P_4654_MONOMER. KEGG R04315.
- thioredoxin + a protein-L-methionine-(S)-S-oxide <=> thioredoxin disulfide + H2O + L-methionine zwitterion in the intracellular. MNXR63596_i (EC 1.8.4.11), encoded by MetaCyc_GI5P_3437_MONOMER or MetaCyc_GI5P_3751_MONOMER.
- H(+) + 2 L-methionine zwitterion <=> S-methyl-L-methionine zwitterion + homocysteine zwitterion in the intracellular. MNXR2930_i (EC 2.1.1.10), encoded by MetaCyc_GI5P_3426_MONOMER.
- H2O + a protein with N-terminal methionine <=> L-methionine zwitterion + a peptide in the intracellular. MNXR61744_i (EC 3.4.11.18), encoded by MetaCyc_GI5P_4590_MONOMER.
- 5'-deoxy-5'-fluoroadenosine + L-methionine zwitterion <=> S-adenosyl-L-methionine + fluoride in the intracellular. S-adenosyl-L-methionine:fluoride adenosyltransferase (EC 2.5.1.63), no gene assigned. KEGG R09637.
- S-adenosyl-L-homocysteine + a methylated ribosomal protein L11 <=> S-adenosyl-L-methionine + a non-methylated ribosomal protein L11 in the intracellular. MNXR24277_i, encoded by MetaCyc_GI5P_3094_MONOMER.
- H(+) + 2 S-adenosyl-L-homocysteine + precorrin-2(7-) <=> 2 S-adenosyl-L-methionine + uroporphyrinogen III(8-) in the intracellular. MNXR5286_i (EC 2.1.1.107), encoded by MetaCyc_GI5P_36_MONOMER or MetaCyc_GI5P_72_MONOMER or MetaCyc_GI5P_3600_MONOMER or MetaCyc_GI5P_4847_MONOMER.
- S-adenosyl-L-homocysteine + a protein c-terminal s-farnesyl-l-cysteine methyl ester <=> S-adenosyl-L-methionine + a protein c-terminal S-farnesyl-L-cysteine in the intracellular. MNXR19339_i (EC 2.1.1.100), encoded by MetaCyc_GI5P_3313_MONOMER.
- H(+) + S-adenosyl-L-homocysteine + a phospholipid cyclopropane fatty acid <=> a phospholipid olefinic fatty acid + S-adenosyl-L-methionine in the intracellular. S-Adenosyl-L-methionine:unsaturated-phospholipid methyltransferase (cyclizing) (EC 2.1.1.79), encoded by MetaCyc_GI5P_1535_MONOMER. KEGG R03411.
- 2 H(+) + an epoxyqueuosine34 in tRNA + adenine + L-methionine zwitterion <=> a 7-aminomethyl-7-deazaguanosine34 in tRNA + S-adenosyl-L-methionine in the intracellular. MNXR24120_i (EC 2.4.99.17), encoded by MetaCyc_GI5P_2386_MONOMER.
- 7-ammoniomethyl-7-deazaguanine + a guanine34 in tRNA <=> a 7-aminomethyl-7-deazaguanosine34 in tRNA + guanine in the intracellular. MNXR63854_i (EC 2.4.2.29), encoded by MetaCyc_GI5P_2387_MONOMER.
- H2O + guanosine <=> aldehydo-D-ribose + guanine in the intracellular. MNXR24172_i (EC 3.2.2.1), no gene assigned.
- beta-D-ribose <=> aldehydo-D-ribose in the intracellular. MNXR24255_i, no gene assigned.
- H2O + adenosine <=> adenine + aldehydo-D-ribose in the intracellular. MNXR20082_i (EC 3.2.2.7), no gene assigned.
- H2O + uridine <=> uracil + aldehydo-D-ribose in the intracellular. MNXR6175_i (EC 3.2.2.3), no gene assigned.
- H2O + cytidine <=> aldehydo-D-ribose + cytosine in the intracellular. MNXR5507_i (EC 3.2.2.-), no gene assigned.
- uracil + an AP(apurinic or apyrimidinic) site created by glycosylic bond cleavage <=> a DNA with uracil in the intracellular. MNXR24137_i (EC 3.2.2.27), encoded by MetaCyc_GI5P_4309_MONOMER.
- 5'-chloro-5'-deoxyadenosine + phosphate <=> 5-chloro-5-deoxyribose 1-phosphate + adenine in the intracellular. MNXR21667_i (EC 2.4.2.1), encoded by MetaCyc_GI5P_4282_MONOMER or MetaCyc_GI5P_2571_MONOMER.
- 5'-deoxy-5'-fluoroadenosine + phosphate <=> 5-fluoro-5-deoxy-D-ribose-1-phosphate + adenine in the intracellular. MNXR21687_i (EC 2.4.2.1), encoded by MetaCyc_GI5P_4282_MONOMER or MetaCyc_GI5P_2571_MONOMER.
- 5-fluoro-5-deoxy-D-ribose-1-phosphate <=> 5-fluoro-5-deoxy-d-ribulose-1-phosphate in the intracellular. MNXR21688_i (EC 5.3.1.-), no gene assigned.
- fluoroacetaldehyde + glycerone phosphate <=> 5-fluoro-5-deoxy-d-ribulose-1-phosphate in the intracellular. MNXR21689_i, no gene assigned.
- adenine + 2'-(5''-triphosphoribosyl)-3'-dephospho-CoA <=> ATP + 3'-dephospho-CoA(2-) in the intracellular. ATP:3'-dephospho-CoA 5-triphosphoribosyltransferase (EC 2.7.8.25), encoded by MetaCyc_GI5P_3461_MONOMER. KEGG R09675.
- H(+) + queuine + a guanine34 in tRNA <=> guanine + queuosine at position 34 of a tRNA in the intracellular. MNXR62085_i (EC 2.4.2.29), encoded by MetaCyc_GI5P_2387_MONOMER.
- an epoxyqueuosine34 in tRNA <=> queuosine at position 34 of a tRNA in the intracellular. MNXR49556_i, no gene assigned.
- H(+) + S-adenosyl-L-homocysteine + acetate + precorrin-6A <=> precorrin-5(8-) + S-adenosyl-L-methionine + H2O in the intracellular. MNXR32316_i (EC 2.1.1.152), encoded by MetaCyc_GI5P_90_MONOMER.
- 2 H(+) + S-adenosyl-L-methionine + cobalt-precorrin-7 <=> CO(2) + S-adenosyl-L-homocysteine + cobalt-precorrin-8x in the intracellular. MNXR9219_i (EC 2.1.1.196), encoded by MetaCyc_GI5P_88_MONOMER.
- cobalt-precorrin-8x <=> cobyrinate in the intracellular. MNXR37818_i, encoded by MetaCyc_GI5P_86_MONOMER.
- 2 H2O + 2 ATP + 2 L-glutamine zwitterion + cobyrinate <=> 3 H(+) + 2 ADP + 2 L-glutamate + 2 phosphate + cob(II)yrinic acid a,c diamide(4-) in the intracellular. MNXR63614_i (EC 6.3.5.11), encoded by MetaCyc_GI5P_82_MONOMER or MetaCyc_GI5P_1490_MONOMER or MetaCyc_GI5P_1491_MONOMER or MetaCyc_GI5P_2061_MONOMER or MetaCyc_GI5P_2068_MONOMER or MetaCyc_GI5P_2746_MONOMER or MetaCyc_GI5P_3817_MONOMER or MetaCyc_GI5P_4048_MONOMER or MetaCyc_GI5P_4931_MONOMER.
- 3 H(+) + flavin mononucleotide + 2 cob(I)yrinate a,c-diamide <=> FMNH2 + 2 cob(II)yrinic acid a,c diamide(4-) in the intracellular. MNXR62101_i (EC 1.16.8.1), no gene assigned.
- H(+) + NADH(2-) + FMNH2 + dioxygen <=> 5,6-dimethylbenzimidazole + D-erythrose 4-phosphate(2-) + unknown + NAD(+) in the intracellular. MNXR23444_i (EC 1.14.99.40), no gene assigned.
- selenophosphate + tRNA containing 5-methylaminomethyl-2-thiouridylate <=> tRNA containing 5-methylaminomethyl-2-selenouridine + unknown in the intracellular. MNXR24134_i, encoded by MetaCyc_GI5P_2706_MONOMER.
- phytol + NAD(+) <=> phytenal: C20H38O + NADH(2-) + H(+) in the intracellular. RXN66-478, encoded by MetaCyc_GI5P_571_MONOMER or MetaCyc_GI5P_607_MONOMER or MetaCyc_GI5P_697_MONOMER or MetaCyc_GI5P_4321_MONOMER.
- H(+) + NADH(2-) + a 3-oxo-δ5-steroid <=> a 3β-hydroxy-δ5-steroid + NAD(+) in the intracellular. MNXR19173_i (EC 1.1.1.145), encoded by MetaCyc_GI5P_221_MONOMER.
- 2 H(+) + NADH(2-) + urate <=> 9H-xanthine + H2O + NAD(+) in the intracellular. MNXR26379_i (EC 1.17.1.4), encoded by MetaCyc_GI5P_624_MONOMER.
- H(+) + NADH(2-) + 3-methylbutanal <=> isoamylol + NAD(+) in the intracellular. 3-Methylbutanol:NAD(P) oxidoreductase (EC 1.1.1.1, 1.1.1.265), encoded by MetaCyc_GI5P_571_MONOMER or MetaCyc_GI5P_607_MONOMER or MetaCyc_GI5P_697_MONOMER or MetaCyc_GI5P_4321_MONOMER. KEGG R05685.
- H(+) + NADH(2-) + D-proline zwitterion <=> 5-aminopentanoate + NAD(+) in the intracellular. MNXR11142_i (EC 1.21.4.-, 1.21.4.1), no gene assigned.
- H(+) + NADH(2-) + 3-indoleglycolaldehyde <=> NAD(+) + indole-3-glycol in the intracellular. MNXR22689_i (EC 1.1.1.1), encoded by MetaCyc_GI5P_571_MONOMER or MetaCyc_GI5P_607_MONOMER or MetaCyc_GI5P_697_MONOMER or MetaCyc_GI5P_4321_MONOMER.
- H(+) + NADH(2-) + a [glycine-cleavage complex H protein] N6-lipoyl-L-lysine <=> a [glycine-cleavage complex H protein] N6-dihydrolipoyl-L-lysine + NAD(+) in the intracellular. MNXR23378_i (EC 1.8.1.4), encoded by MetaCyc_GI5P_1279_MONOMER or MetaCyc_GI5P_1379_MONOMER or MetaCyc_GI5P_2067_MONOMER.
- a [glycine-cleavage complex H protein] N6-aminomethyldihydrolipoyl-L-lysine + (6S)-5,6,7,8-tetrahydrofolate <=> a [glycine-cleavage complex H protein] N6-dihydrolipoyl-L-lysine + NH4(+) + (6R)-5,10-methylenetetrahydrofolate in the intracellular. MNXR20390_i (EC 2.1.2.10), encoded by MetaCyc_GI5P_1379_MONOMER.
- (6R)-5,10-methylenetetrahydrofolate + H2O <=> formaldehyde + (6S)-5,6,7,8-tetrahydrofolate in the intracellular. R09093, no gene assigned. KEGG R09093.
- 2 H2O + formaldehyde <=> methanol + hydrogen peroxide in the intracellular. methanol:hydrogen-peroxide oxidoreductase (EC 1.11.1.21, 1.11.1.6, 1.11.1.7), encoded by Amet_0511 or Amet_1570 or Amet_3934. KEGG R00602.
- H2O + an oxidized electron-transfer flavoprotein + sarcosine <=> a reduced electron-transfer flavoprotein + glycine + formaldehyde in the intracellular. MNXR24757_i (EC 1.5.8.3), no gene assigned.
- an oxidized electron-transfer flavoprotein + glutaryl-CoA(5-) <=> a reduced electron-transfer flavoprotein + trans-glutaconyl-CoA in the intracellular. MNXR20413_i (EC 1.3.8.-), no gene assigned.
- crotonoyl-CoA(4-) + a reduced electron-transfer flavoprotein <=> an oxidized electron-transfer flavoprotein + butanoyl-CoA in the intracellular. MNXR20180_i (EC 1.3.8.1), no gene assigned.
- an oxidized electron-transfer flavoprotein + 2-methylbutanoyl-CoA <=> a reduced electron-transfer flavoprotein + 2-methylbut-2-enoyl-CoA in the intracellular. MNXR36760_i (EC 1.3.8.5), no gene assigned.
- H2O + 2-methylbut-2-enoyl-CoA <=> 2-methyl-3-hydroxybutyryl-CoA in the intracellular. MNXR64201_i (EC 4.2.1.17), no gene assigned.
- H(+) + NADH(2-) + 2-methylacetoacetyl-CoA(4-) <=> 2-methyl-3-hydroxybutyryl-CoA + NAD(+) in the intracellular. MNXR61443_i (EC 1.1.1.178), encoded by MetaCyc_GI5P_4768_MONOMER.
- H(+) + NADH(2-) + pregn-5-ene-3,20-dione <=> pregnenolone + NAD(+) in the intracellular. MNXR24684_i (EC 1.1.1.145), encoded by MetaCyc_GI5P_221_MONOMER.
- 4 H(+) + NADH(2-) + 3-oxocholest-4-en-26-oate <=> 3-oxocholest-4-en-26-al + H2O + NAD(+) in the intracellular. MNXR62693_i (EC 1.2.1.-), no gene assigned.
- H(+) + NADH(2-) + dioxygen + 3-oxocholest-4-en-26-ol <=> 3-oxocholest-4-en-26-al + 2 H2O + NAD(+) in the intracellular. MNXR62694_i (EC 1.1.1.-), no gene assigned.
- H(+) + NADH(2-) + a [lipoyl-carrier protein] N6-lipoyl-L-lysine <=> a [lipoyl-carrier protein] N6-dihydrolipoyl-L-lysine + NAD(+) in the intracellular. MNXR61473_i (EC 1.8.1.4), encoded by MetaCyc_GI5P_1279_MONOMER or MetaCyc_GI5P_2067_MONOMER.
- CoA + (S)-3-methyl-2-oxovalerate + NAD(+) <=> NADH(2-) + CO(2) + 2-methylbutanoyl-CoA in the intracellular. (S)-3-methyl-2-oxopentanoate:NAD+ 2-oxidoreductase (CoA-methylbutanoylating) (EC 1.2.1.-, 1.2.1.25), encoded by MetaCyc_GI5P_1277_MONOMER. KEGG R03171.
- 2-methylbutanoyl-CoA + an [apo BCAA dehydrogenase E2 protein] N6-dihydrolipoyl-L-lysine <=> [lipoamide acyltransferase] N6-S-[2-methylbutanoyl]dihydrolipoyl-L-lysine + CoA in the intracellular. MNXR37192_i (EC 2.3.1.168), no gene assigned.
- (S)-3-methyl-2-oxovalerate + an [apo BCAA dehydrogenase E2 protein] N6-lipoyl-L-lysine <=> [lipoamide acyltransferase] N6-S-[2-methylbutanoyl]dihydrolipoyl-L-lysine + CO(2) in the intracellular. MNXR20554_i (EC 1.2.4.4), no gene assigned.
- H(+) + CO(2) + reduced ferredoxin <=> oxidized ferredoxin + H2O + carbon monoxide in the intracellular. MNXR57132_i (EC 1.2.7.4), encoded by MetaCyc_GI5P_2069_MONOMER or MetaCyc_GI5P_2070_MONOMER.
- CoA + a [methyl-Co(III) corrinoid Fe-S protein] + carbon monoxide <=> acetyl-CoA(4-) + a [Co(I) corrinoid Fe-S protein] in the intracellular. MNXR61853_i (EC 2.3.1.169), encoded by MetaCyc_GI5P_2069_MONOMER or MetaCyc_GI5P_2070_MONOMER or MetaCyc_GI5P_2072_MONOMER.
- 5-methyltetrahydrofolate(2-) + a [Co(I) corrinoid Fe-S protein] <=> (6S)-5,6,7,8-tetrahydrofolate + a [methyl-Co(III) corrinoid Fe-S protein] in the intracellular. MNXR20546_i (EC 2.1.1.258), encoded by MetaCyc_GI5P_2129_MONOMER or MetaCyc_GI5P_2136_MONOMER.
- (6S)-5,6,7,8-tetrahydrofolate + N-formylmethionyl-tRNA(fMet) <=> 10-formyltetrahydrofolate(2-) + L-methionyl-tRNA(fMet) in the intracellular. MNXR62026_i (EC 2.1.2.9), encoded by MetaCyc_GI5P_2830_MONOMER.
- CoA + β-ketovaleryl-CoA <=> acetyl-CoA(4-) + propanoyl-CoA in the intracellular. MNXR62625_i (EC 2.3.1.9), encoded by MetaCyc_GI5P_4767_MONOMER.
- CoA + 2-methylacetoacetyl-CoA(4-) <=> acetyl-CoA(4-) + propanoyl-CoA in the intracellular. MNXR62028_i (EC 2.3.1.9), encoded by MetaCyc_GI5P_4767_MONOMER.
- CoA + 3,24-dioxocholest-4-en-26-oyl-CoA <=> 3-oxochol-4-en-24-oyl-CoA + propanoyl-CoA in the intracellular. MNXR62672_i (EC 2.3.1.176), encoded by MetaCyc_GI5P_4767_MONOMER.
- H(+) + NADH(2-) + propanoyl-CoA <=> CoA + NAD(+) + propanal in the intracellular. MNXR62675_i (EC 1.2.1.-), encoded by MetaCyc_GI5P_3878_MONOMER.
- H2O + fluoroacetaldehyde + NAD(+) <=> 2 H(+) + NADH(2-) + fluoroacetate in the intracellular. fluoroacetaldehyde:NAD+ oxidoreductase (EC 1.2.1.69), no gene assigned. KEGG R07156.
- H(+) + NADH(2-) + 3-oxo-24-ethyl-cholest-5-ene <=> sitosterol + NAD(+) in the intracellular. MNXR22367_i (EC 1.1.1.145), encoded by MetaCyc_GI5P_221_MONOMER.
- H(+) + NADH(2-) + isobutyraldehyde <=> isobutanol + NAD(+) in the intracellular. MNXR22890_i (EC 1.1.1.1), encoded by MetaCyc_GI5P_571_MONOMER or MetaCyc_GI5P_607_MONOMER or MetaCyc_GI5P_697_MONOMER or MetaCyc_GI5P_4321_MONOMER.
- H(+) + NADH(2-) + a [pyruvate dehydrogenase E2 protein] N6-lipoyl-L-lysine <=> a [pyruvate dehydrogenase E2 protein] N6-dihydrolipoyl-L-lysine + NAD(+) in the intracellular. MNXR24110_i (EC 1.8.1.4), no gene assigned.
- CoA + a [pyruvate dehydrogenase E2 protein] N6-S-acetyldihydrolipoyl-L-lysine <=> a [pyruvate dehydrogenase E2 protein] N6-dihydrolipoyl-L-lysine + acetyl-CoA(4-) in the intracellular. MNXR24111_i (EC 2.3.1.12), no gene assigned.
- CoA + acetoacetyl-CoA <=> 2 acetyl-CoA(4-) in the intracellular. MNXR61851_i (EC 2.3.1.9), encoded by MetaCyc_GI5P_4767_MONOMER.
- CoA + chloramphenicol 3-acetate <=> acetyl-CoA(4-) + chloramphenicol in the intracellular. Acetyl-CoA:chloramphenicol O3-acetyltransferase (EC 2.3.1.28), encoded by MetaCyc_GI5P_1946_MONOMER. KEGG R03065.
- acetoacetate + L-3-aminobutanoyl-CoA(3-) <=> acetyl-CoA(4-) + (5S)-5-amino-3-oxohexanoic acid zwitterion in the intracellular. MNXR20687_i, encoded by MetaCyc_GI5P_335_MONOMER.
- CoA + 2-amino-4-oxopentanoic acid zwitterion <=> D-alanine zwitterion + acetyl-CoA(4-) in the intracellular. 2-amino-4-ketopentanoate thiolase (EC 2.3.1.-), no gene assigned. KEGG R00399.
- CoA + 3,22-dioxochol-4-en-24-oyl-CoA <=> acetyl-CoA(4-) + 3-oxo-23,24-bisnorchol-4-en-22-oyl-CoA in the intracellular. MNXR22325_i (EC 2.3.1.16), encoded by MetaCyc_GI5P_4767_MONOMER.
- citrate + acetyl-CoA(4-) <=> (3S)-citryl-CoA(6-) + acetate in the intracellular. Acetyl-CoA:citrate CoA-transferase (EC 2.8.3.10), encoded by MetaCyc_GI5P_3275_MONOMER or MetaCyc_GI5P_3462_MONOMER. KEGG R01323.
- 3 H(+) + acetate + 2-Hydroxyglutaryl-CoA <=> 4 H(+) + acetyl-CoA(4-) + (R)-2-hydroxyglutarate in the intracellular. MNXR58194_i (EC 2.8.3.12), no gene assigned.
- H(+) + NADH(2-) + 2-oxoglutarate <=> (R)-2-hydroxyglutarate + NAD(+) in the intracellular. MNXR583_i (EC 1.1.1.-), no gene assigned.
- H(+) + NADH(2-) + 3,24-dioxocholest-4-en-26-oyl-CoA <=> NAD(+) + 24-hydroxy-3-oxocholest-4-en-26-oyl-CoA in the intracellular. MNXR22320_i (EC 1.1.1.35), no gene assigned.
- H2O + 3-oxocholest-4,24-dien-26-oyl-CoA <=> 24-hydroxy-3-oxocholest-4-en-26-oyl-CoA in the intracellular. MNXR22319_i (EC 4.2.1.-), no gene assigned.
- H(+) + NADH(2-) + an [apo BCAA dehydrogenase E2 protein] N6-lipoyl-L-lysine <=> an [apo BCAA dehydrogenase E2 protein] N6-dihydrolipoyl-L-lysine + NAD(+) in the intracellular. MNXR22918_i (EC 1.8.1.4), no gene assigned.
- H2O + NAD(+) + precorrin-3B <=> H(+) + NADH(2-) + precorrin-3A(7-) + dioxygen in the intracellular. MNXR37261_i (EC 1.14.13.83), no gene assigned.
- 3 H(+) + 2 NADH(2-) + L-histidine zwitterion <=> L-histidinol(1+) + H2O + 2 NAD(+) in the intracellular. L-Histidinol:NAD+ oxidoreductase (EC 1.1.1.23), encoded by MetaCyc_GI5P_589_MONOMER. KEGG R01158.
- H(+) + NADH(2-) + lipoamide <=> (R)-dihydrolipoamide + NAD(+) in the intracellular. Dihydrolipoamide:NAD+ oxidoreductase (EC 1.8.1.4), encoded by MetaCyc_GI5P_1279_MONOMER or MetaCyc_GI5P_2067_MONOMER. KEGG R01698.
- H(+) + NADH(2-) + 2-methylbutanal <=> 2-methylbutan-1-ol + NAD(+) in the intracellular. MNXR22908_i (EC 1.1.1.1), encoded by MetaCyc_GI5P_571_MONOMER or MetaCyc_GI5P_607_MONOMER or MetaCyc_GI5P_697_MONOMER or MetaCyc_GI5P_4321_MONOMER.
- H(+) + NADH(2-) + cholest-5-en-3-one <=> cholesterol + NAD(+) in the intracellular. MNXR22309_i (EC 1.1.1.145), encoded by MetaCyc_GI5P_221_MONOMER.
- H(+) + NADH(2-) + an oxidized electron acceptor <=> AH2 + NAD(+) in the intracellular. NADH:acceptor oxidoreductase (EC 1.6.99.3, 1.6.99.5), encoded by MetaCyc_GI5P_657_MONOMER or MetaCyc_GI5P_1174_MONOMER or MetaCyc_GI5P_3143_MONOMER or MetaCyc_GI5P_4154_MONOMER or MetaCyc_GI5P_4162_MONOMER or MetaCyc_GI5P_4204_MONOMER or MetaCyc_GI5P_4205_MONOMER or MetaCyc_GI5P_4206_MONOMER or MetaCyc_GI5P_656_MONOMER. KEGG R00281.
- H2O + hydroxylamine + an oxidized electron acceptor <=> NH4(+) + AH2 + dioxygen in the intracellular. ammonia monooxygenase (EC 1.14.99.39), encoded by MetaCyc_GI5P_2984_MONOMER. KEGG R09519.
- pyruvate + AH2 <=> (R)-lactate + an oxidized electron acceptor in the intracellular. (R)-2-hydroxy-acid:acceptor 2-oxidoreductase (EC 1.1.99.6), encoded by MetaCyc_GI5P_695_MONOMER or MetaCyc_GI5P_3000_MONOMER or MetaCyc_GI5P_3658_MONOMER or MetaCyc_GI5P_3744_MONOMER or MetaCyc_GI5P_4283_MONOMER. KEGG R00297.